A KEGG organism pathway
Organism: Chlamydia pecorum P787 (Prokaryotes > Bacteria > Chlamydiota > Chlamydia)
Projected from a reference pathway through KEGG orthologs, so not all of it need apply to this organism.

Genes:
* dnaQ (CPE3_0088): DNA polymerase III subunit epsilon [K02342; EC 2.7.7.7]
* dnaQ_1 (CPE3_0374): DNA polymerase III, subunit epsilon [K02342; EC 2.7.7.7]
* dnaE (CPE3_0078): DNA polymerase III subunit alpha [K02337; EC 2.7.7.7]
* dnaX (CPE3_0329): DNA polymerase III, subunits gamma and tau [K02343; EC 2.7.7.7]
* dnaX_1 (CPE3_0495): DNA polymerase III subunit delta' [K02343; EC 2.7.7.7]
* CPE3_0400: hypothetical protein [K02340; EC 2.7.7.7]
* dnaN (CPE3_0430): DNA polymerase III, beta subunit [K02338; EC 2.7.7.7]
* dnaB (CPE3_0128): replicative DNA helicase [K02314; EC 5.6.2.3]
* dnaG (CPE3_0787): DNA primase [K02316; EC 2.7.7.101]
* CPE3_0397: Single-stranded DNA-binding protein [K03111]
* rnhB (CPE3_0620): ribonuclease HII [K03470; EC 3.1.26.4]
* rnhC (CPE3_0295): ribonuclease HIII [K03471; EC 3.1.26.4]
* ligA (CPE3_0594): NAD-dependent DNA ligase [K01972; EC 6.5.1.2]

Name of this pathway: DNA replication - Chlamydia pecorum P787
KEGG pathway cpec03030
Class: Genetic Information Processing > Replication and repair
